Pathway: Nucleotide metabolism - Capnocytophaga endodontalis
KEGG pathway capn01232
Organism: Capnocytophaga endodontalis (Prokaryotes > Bacteria > Bacteroidota > Capnocytophaga)
The steps and any description are KEGG's general ones. This genome's genes are matched to them by orthology.
Only part of this genome's gene assignments is listed here.
Class: Pathway map

Deoxyribonucleotide biosynthesis, ADP/GDP/CDP/UDP => dATP/dGTP/dCTP/dUTP (module M00053, complete in this genome)
1. ADP => dADP. dADP + Thioredoxin disulfide + H2O <=> Thioredoxin + ADP (R02017, EC 1.17.4.1). Catalysed by ribonucleoside-diphosphate reductase alpha chain: CBG49_10245; ribonucleoside-diphosphate reductase beta chain: CBG49_04265.
2. dADP <=> dATP. ATP + dADP <=> ADP + dATP (R01137, EC 2.7.4.6). Catalysed by nucleoside-diphosphate kinase: CBG49_02945.
3. New starting compound: GDP => dGDP. dGDP + Thioredoxin disulfide + H2O <=> GDP + Thioredoxin (R02019, EC 1.17.4.1). Catalysed by ribonucleoside-diphosphate reductase alpha chain: CBG49_10245; ribonucleoside-diphosphate reductase beta chain: CBG49_04265.
4. dGDP <=> dGTP. ATP + dGDP <=> ADP + dGTP (R01857, EC 2.7.4.6). Catalysed by nucleoside-diphosphate kinase: CBG49_02945.
5. New starting compound: CDP => dCDP. dCDP + Thioredoxin disulfide + H2O <=> Thioredoxin + CDP (R02024, EC 1.17.4.1). Catalysed by ribonucleoside-diphosphate reductase alpha chain: CBG49_10245; ribonucleoside-diphosphate reductase beta chain: CBG49_04265.
6. dCDP <=> dCTP. ATP + dCDP <=> ADP + dCTP (R02326, EC 2.7.4.6). Catalysed by nucleoside-diphosphate kinase: CBG49_02945.
7. New starting compound: UDP <=> dUDP. dUDP + Thioredoxin disulfide + H2O <=> Thioredoxin + UDP (R02018, EC 1.17.4.1). Catalysed by ribonucleoside-diphosphate reductase alpha chain: CBG49_10245; ribonucleoside-diphosphate reductase beta chain: CBG49_04265.
8. dUDP <=> dUTP. ATP + dUDP <=> ADP + dUTP (R02331, EC 2.7.4.6). Catalysed by nucleoside-diphosphate kinase: CBG49_02945.

Guanine ribonucleotide biosynthesis, IMP => GDP,GTP (module M00050, complete in this genome)
1. IMP => Xanthosine 5'-phosphate. IMP + NAD+ + H2O <=> Xanthosine 5'-phosphate + NADH + H+ (R01130, EC 1.1.1.205). Catalysed by IMP dehydrogenase: CBG49_09635.
2. Xanthosine 5'-phosphate => GMP. ATP + Xanthosine 5'-phosphate + Ammonia <=> AMP + Diphosphate + GMP (R01230, EC 6.3.5.2). Catalysed by GMP synthase (glutamine-hydrolysing): CBG49_08150. Alternatively: ATP + Xanthosine 5'-phosphate + L-Glutamine + H2O <=> AMP + Diphosphate + GMP + L-Glutamate (R01231, EC 6.3.5.2). Catalysed by GMP synthase (glutamine-hydrolysing): CBG49_08150.
3. GMP <=> GDP. ATP + GMP <=> ADP + GDP (R00332, EC 2.7.4.8). Catalysed by guanylate kinase: CBG49_08500.
4. GDP <=> GTP. ATP + GDP <=> ADP + GTP (R00330, EC 2.7.4.6). Catalysed by nucleoside-diphosphate kinase: CBG49_02945.

Pyrimidine ribonucleotide biosynthesis, UMP => UDP/UTP,CDP/CTP (module M00052, complete in this genome)
1. UMP <=> UDP. ATP + UMP <=> ADP + UDP (R00158, EC 2.7.4.22). Catalysed by uridylate kinase: CBG49_08240.
2. UDP <=> UTP. ATP + UDP <=> ADP + UTP (R00156, EC 2.7.4.6). Catalysed by nucleoside-diphosphate kinase: CBG49_02945.
3. UTP => CTP. ATP + UTP + Ammonia <=> ADP + Orthophosphate + CTP (R00571, EC 6.3.4.2). Catalysed by CTP synthase: CBG49_08415. Alternatively: ATP + UTP + L-Glutamine + H2O <=> ADP + Orthophosphate + CTP + L-Glutamate (R00573, EC 6.3.4.2). Catalysed by CTP synthase: CBG49_08415.
4. CTP <=> CDP. ATP + CDP <=> ADP + CTP (R00570, EC 2.7.4.6). Catalysed by nucleoside-diphosphate kinase: CBG49_02945.

Adenine ribonucleotide biosynthesis, IMP => ADP,ATP (module M00049, complete in this genome)
1. IMP => N6-(1,2-Dicarboxyethyl)-AMP. GTP + IMP + L-Aspartate <=> GDP + Orthophosphate + N6-(1,2-Dicarboxyethyl)-AMP (R01135, EC 6.3.4.4). Catalysed by adenylosuccinate synthase: CBG49_06585.
2. N6-(1,2-Dicarboxyethyl)-AMP => AMP. N6-(1,2-Dicarboxyethyl)-AMP <=> Fumarate + AMP (R01083, EC 4.3.2.2). Catalysed by adenylosuccinate lyase: CBG49_14885.
3. AMP <=> ADP. ATP + AMP <=> 2 ADP (R00127, EC 2.7.4.3). Catalysed by adenylate kinase: CBG49_00955.
4. ADP <=> ATP. ATP + NDP <=> ADP + Nucleoside triphosphate (R00331, EC 2.7.4.6). Catalysed by nucleoside-diphosphate kinase: CBG49_02945.

Pyrimidine deoxyribonucleotide biosynthesis, UDP => dTTP (module M00938, partly present)
1. UDP <=> dUDP. Reaction R02018 (CBG49_10245, CBG49_04265), as in step 7 of module M00053.
2. dUDP <=> dUTP. Reaction R02331 (CBG49_02945), as in step 8 of module M00053.
3. dUTP => dUMP. dUTP + H2O <=> dUMP + Diphosphate (R02100, EC 3.6.1.23). Catalysed by dUTP diphosphatase: CBG49_00570.
4. dUMP => dTMP. dUMP + 5,10-Methylenetetrahydrofolate <=> Dihydrofolate + dTMP (R02101, EC 2.1.1.45). Catalysed by thymidylate synthase: CBG49_04045.
5. dTMP => dTDP. Reaction R02094.
6. dTDP <=> dTTP. ATP + dTDP <=> ADP + dTTP (R02093, EC 2.7.4.6). Catalysed by nucleoside-diphosphate kinase: CBG49_02945.

Guanine ribonucleotide degradation, GMP => Urate (module M00959, partly present)
1. GMP => Guanosine. GMP + H2O <=> Guanosine + Orthophosphate (R01227, EC 3.1.3.5). Catalysed by 5'-nucleotidase: CBG49_10355; 5'/3'-nucleotidase: CBG49_07465.
2. Guanosine <=> Guanine. Guanosine + Orthophosphate <=> Guanine + alpha-D-Ribose 1-phosphate (R02147, EC 2.4.2.1). Catalysed by purine-nucleoside phosphorylase: CBG49_08425.
3. Guanine => Xanthine. Reaction R01676.
4. Xanthine => Urate. Reaction R02103 or R02107.

Further reactions
  IMP => Inosine. IMP + H2O <=> Inosine + Orthophosphate (R01126, EC 3.1.3.5). Catalysed by 5'-nucleotidase: CBG49_10355; 5'/3'-nucleotidase: CBG49_07465.
  AMP => Adenosine. AMP + H2O <=> Adenosine + Orthophosphate (R00183, EC 3.1.3.5). Catalysed by 5'-nucleotidase: CBG49_10355; 5'/3'-nucleotidase: CBG49_07465.
  Inosine <=> Hypoxanthine. Inosine + Orthophosphate <=> Hypoxanthine + alpha-D-Ribose 1-phosphate (R01863, EC 2.4.2.1). Catalysed by purine-nucleoside phosphorylase: CBG49_08425.
  Adenine <=> AMP. AMP + Diphosphate <=> Adenine + 5-Phospho-alpha-D-ribose 1-diphosphate (R00190, EC 2.4.2.7). Catalysed by adenine phosphoribosyltransferase: CBG49_12820.
  dGTP => Deoxyguanosine. dGTP + H2O <=> Deoxyguanosine + Triphosphate (R01856, EC 3.1.5.1). Catalysed by dGTPase: CBG49_12210.
  dGMP => Deoxyguanosine. dGMP + H2O <=> Deoxyguanosine + Orthophosphate (R01968, EC 3.1.3.5). Catalysed by 5'-nucleotidase: CBG49_10355; 5'/3'-nucleotidase: CBG49_07465.
  Deoxyguanosine <=> Guanine. Deoxyguanosine + Orthophosphate <=> Guanine + 2-Deoxy-D-ribose 1-phosphate (R01969, EC 2.4.2.1). Catalysed by purine-nucleoside phosphorylase: CBG49_08425.
  dGMP <=> dGDP. ATP + dGMP <=> ADP + dGDP (R02090, EC 2.7.4.8). Catalysed by guanylate kinase: CBG49_08500.
  Uracil => UMP. UMP + Diphosphate <=> Uracil + 5-Phospho-alpha-D-ribose 1-diphosphate (R00966, EC 2.4.2.9). Catalysed by uracil phosphoribosyltransferase: CBG49_11165; pyrimidine operon attenuation protein / uracil phosphoribosyltransferase: CBG49_01050, CBG49_09325.
  UMP => Uridine. UMP + H2O <=> Uridine + Orthophosphate (R00963, EC 3.1.3.5). Catalysed by 5'-nucleotidase: CBG49_10355; 5'/3'-nucleotidase: CBG49_07465.
  Uridine => UMP. ATP + Uridine <=> ADP + UMP (R00964, EC 2.7.1.48). Catalysed by uridine kinase: CBG49_08220.
  Uridine => UMP. GTP + Uridine <=> GDP + UMP (R00968, EC 2.7.1.48). Catalysed by uridine kinase: CBG49_08220.
  Uridine <=> Uracil. Uridine + Orthophosphate <=> Uracil + alpha-D-Ribose 1-phosphate (R01876, EC 2.4.2.3). Catalysed by uridine phosphorylase: CBG49_11530.
  CMP => Cytidine. CMP + H2O <=> Cytidine + Orthophosphate (R00511, EC 3.1.3.5). Catalysed by 5'-nucleotidase: CBG49_10355; 5'/3'-nucleotidase: CBG49_07465.
  Cytidine => CMP. ATP + Cytidine <=> ADP + CMP (R00513, EC 2.7.1.48). Catalysed by uridine kinase: CBG49_08220.
  CMP <=> CDP. ATP + CMP <=> ADP + CDP (R00512, EC 2.7.4.25). Catalysed by CMP/dCMP kinase: CBG49_05075.
  Cytidine => CMP. GTP + Cytidine <=> GDP + CMP (R00517, EC 2.7.1.48). Catalysed by uridine kinase: CBG49_08220.
  Cytidine => Uridine. Cytidine + H2O <=> Uridine + Ammonia (R01878, EC 3.5.4.5). Catalysed by cytidine deaminase: cdd (CBG49_08835).
  dCMP => dUMP. dCMP + H2O <=> dUMP + Ammonia (R01663, EC 3.5.4.12). Catalysed by dCMP deaminase: CBG49_12250.
  dUMP => Deoxyuridine. dUMP + H2O <=> Deoxyuridine + Orthophosphate (R02102, EC 3.1.3.5). Catalysed by 5'-nucleotidase: CBG49_10355; 5'/3'-nucleotidase: CBG49_07465.
  Deoxyuridine => dUMP. ATP + Deoxyuridine <=> ADP + dUMP (R02099, EC 2.7.1.21). Catalysed by thymidine kinase: CBG49_04890.
  dCMP => Deoxycytidine. dCMP + H2O <=> Deoxycytidine + Orthophosphate (R01664, EC 3.1.3.5). Catalysed by 5'-nucleotidase: CBG49_10355; 5'/3'-nucleotidase: CBG49_07465.
  Deoxycytidine => dCMP. ATP + Deoxycytidine <=> ADP + dCMP (R01666, EC 2.7.1.74). Catalysed by deoxyadenosine/deoxycytidine kinase: CBG49_11860.
  dCMP <=> dCDP. ATP + dCMP <=> ADP + dCDP (R01665, EC 2.7.4.25). Catalysed by CMP/dCMP kinase: CBG49_05075.
  Deoxycytidine => Deoxyuridine. Deoxycytidine + H2O <=> Deoxyuridine + Ammonia (R02485, EC 3.5.4.5). Catalysed by cytidine deaminase: cdd.
  dTMP => Thymidine. dTMP + H2O <=> Thymidine + Orthophosphate (R01569, EC 3.1.3.5). Catalysed by 5'-nucleotidase: CBG49_10355; 5'/3'-nucleotidase: CBG49_07465.
  Thymidine => dTMP. ATP + Thymidine <=> ADP + dTMP (R01567, EC 2.7.1.21). Catalysed by thymidine kinase: CBG49_04890.
  dTTP => dTMP. dTTP + H2O <=> dTMP + Diphosphate (R11323, EC 3.6.1.-). Catalysed by nucleoside triphosphate pyrophosphatase: maf (CBG49_04950).
  Adenosine <=> Adenine. Adenosine + Orthophosphate <=> Adenine + alpha-D-Ribose 1-phosphate (R01561, EC 2.4.2.1). Catalysed by purine-nucleoside phosphorylase: CBG49_08425.
  Xanthosine 5'-phosphate => Xanthosine. Xanthosine 5'-phosphate + H2O <=> Xanthosine + Orthophosphate (R02719, EC 3.1.3.5). Catalysed by 5'-nucleotidase: CBG49_10355; 5'/3'-nucleotidase: CBG49_07465.
  Xanthosine <=> Xanthine. Xanthosine + Orthophosphate <=> Xanthine + alpha-D-Ribose 1-phosphate (R02297, EC 2.4.2.1). Catalysed by purine-nucleoside phosphorylase: CBG49_08425.
  ATP => dATP. ATP + Formate <=> dATP + CO2 + H2O (R11634, EC 1.1.98.6). Catalysed by ribonucleoside-triphosphate reductase (formate): nrdD (CBG49_02780).
  GTP => dGTP. GTP + Formate <=> dGTP + CO2 + H2O (R11633, EC 1.1.98.6). Catalysed by ribonucleoside-triphosphate reductase (formate): nrdD.
  UTP => UMP. UTP + H2O <=> UMP + Diphosphate (R00662, EC 3.6.1.-). Catalysed by nucleoside triphosphate pyrophosphatase: maf.
  UTP => dUTP. UTP + Formate <=> dUTP + CO2 + H2O (R11635, EC 1.1.98.6). Catalysed by ribonucleoside-triphosphate reductase (formate): nrdD.
  CTP => CMP. CTP + H2O <=> CMP + Diphosphate (R00515, EC 3.6.1.-). Catalysed by nucleoside triphosphate pyrophosphatase: maf.
  CTP => dCTP. CTP + Formate <=> dCTP + CO2 + H2O (R11636, EC 1.1.98.6). Catalysed by ribonucleoside-triphosphate reductase (formate): nrdD.
  XTP => Xanthosine 5'-phosphate. XTP + H2O <=> Xanthosine 5'-phosphate + Diphosphate (R02720, EC 3.6.1.66). Catalysed by XTP/dITP diphosphohydrolase: CBG49_09300.
  dIDP <=> dITP. ATP + dIDP <=> ADP + dITP (R03530, EC 2.7.4.6). Catalysed by nucleoside-diphosphate kinase: CBG49_02945.
  dITP => 2'-Deoxyinosine 5'-phosphate. dITP + H2O <=> 2'-Deoxyinosine 5'-phosphate + Diphosphate (R03531, EC 3.6.1.66). Catalysed by XTP/dITP diphosphohydrolase: CBG49_09300.
  2'-Deoxyinosine 5'-phosphate => Deoxyinosine. 2'-Deoxyinosine 5'-phosphate + H2O <=> Deoxyinosine + Orthophosphate (R12958, EC 3.1.3.5). Catalysed by 5'-nucleotidase: CBG49_10355; 5'/3'-nucleotidase: CBG49_07465.
  Deoxyinosine <=> Hypoxanthine. Deoxyinosine + Orthophosphate <=> Hypoxanthine + 2-Deoxy-D-ribose 1-phosphate (R02748, EC 2.4.2.1). Catalysed by purine-nucleoside phosphorylase: CBG49_08425.
  IDP <=> ITP. ATP + IDP <=> ADP + ITP (R00722, EC 2.7.4.6). Catalysed by nucleoside-diphosphate kinase: CBG49_02945.
  dAMP <=> dADP. ATP + dAMP <=> ADP + dADP (R01547, EC 2.7.4.3). Catalysed by adenylate kinase: CBG49_00955.
  dAMP => Deoxyadenosine. dAMP + H2O <=> Deoxyadenosine + Orthophosphate (R02088, EC 3.1.3.5). Catalysed by 5'-nucleotidase: CBG49_10355; 5'/3'-nucleotidase: CBG49_07465.
  Deoxyadenosine => dAMP. ATP + Deoxyadenosine <=> ADP + dAMP (R02089, EC 2.7.1.76). Catalysed by deoxyadenosine/deoxycytidine kinase: CBG49_11860.
  Deoxyadenosine <=> Adenine. Deoxyadenosine + Orthophosphate <=> Adenine + 2-Deoxy-D-ribose 1-phosphate (R02557, EC 2.4.2.1). Catalysed by purine-nucleoside phosphorylase: CBG49_08425.

Modules complete in this genome
  Adenine ribonucleotide biosynthesis, IMP => ADP,ATP (M00049)
  Guanine ribonucleotide biosynthesis, IMP => GDP,GTP (M00050)
  Pyrimidine ribonucleotide biosynthesis, UMP => UDP/UTP,CDP/CTP (M00052)
  Deoxyribonucleotide biosynthesis, ADP/GDP/CDP/UDP => dATP/dGTP/dCTP/dUTP (M00053)
